Fatty acid biosynthesis in Dinoroseobacter shibae DFL 12 = DSM 16493
Subsystem of KBase model GCF_000018145.1, a genome-scale metabolic model of Dinoroseobacter shibae DFL 12 = DSM 16493. It holds 29 reactions and 20 genes.
The model file names no subsystems; reactions are grouped by the subsystem or pathway that their identifiers have in BiGG, VMH, KEGG or MetaCyc, so a group may be only a fragment of its pathway.

1. biotin-carboxyl-carrier-protein:carbon-dioxide ligase (ADP-forming) (rxn06672_c0), EC 6.3.4.14
   ATP + H2CO3 + Holo-[carboxylase] <=> ADP + Phosphate + H+ + Carboxybiotin-carboxyl-carrier protein  (cytosol)
   Genes: DSHI_RS07100 and DSHI_RS07105
   KEGG R04385

2. Dodecanoyl-[acyl-carrier protein]:malonyl-CoA C-acyltransferase(decarboxylating, oxoacyl- and enoyl-reducing) (rxn05324_c0), EC 1.3.1.9, 2.3.1.86
   NADH + 2 H+ + (2E)-Dodecenoyl-[acp] => NAD + Dodecanoyl-ACP  (cytosol)
   Genes: DSHI_RS09125 and DSHI_RS05165
   KEGG R04724

3. dodecanoyl-[acyl-carrier-protein]:malonyl-[acyl-carrier-protein] C-acyltransferase (decarboxylating) (rxn05345_c0), EC 2.3.1.179, 2.3.1.180, 2.3.1.41
   Dodecanoyl-ACP + Malonyl-acyl-carrierprotein- => CO2 + 3-oxotetradecanoyl-acp + ACP  (cytosol)
   Genes: (DSHI_RS08750 and DSHI_RS11095) or DSHI_RS05170
   KEGG R04726

4. (3R)-3-Hydroxytetradecanoyl-[acyl-carrier-protein]:NADP+ oxidoreductase (rxn05342_c0), EC 1.1.1.100, 2.3.1.85, 2.3.1.86
   NADP + HMA <=> NADPH + 3-oxotetradecanoyl-acp  (cytosol)
   Genes: DSHI_RS09960 and DSHI_RS05370 and DSHI_RS11105 and DSHI_RS19680
   KEGG R04566

5. [Acyl-carrier-protein] acetyltransferase (rxn05458_c0)
   CoA + H+ + hexadecanoyl-acp <=> Palmitoyl-CoA + ACP  (cytosol)
   Genes: DSHI_RS11110

6. Malonyl-CoA:[acyl-carrier-protein] S-malonyltransferase (rxn05465_c0), EC 2.3.1.39, 2.3.1.85, 2.3.1.86
   H+ + Malonyl-CoA + ACP <=> CoA + Malonyl-acyl-carrierprotein-  (cytosol)
   Genes: DSHI_RS11110
   KEGG R01626

7. butyryl-[acyl-carrier protein]:malonyl-[acyl-carrier-protein] C-acyltransferase (decarboxylating) (rxn05346_c0), EC 2.3.1.179, 2.3.1.180, 2.3.1.41
   Butyryl-ACP + Malonyl-acyl-carrierprotein- => CO2 + 3-Oxohexanoyl-[acp] + ACP  (cytosol)
   Genes: (DSHI_RS08750 and DSHI_RS11095) or DSHI_RS05170
   KEGG R04952

8. (3R)-3-Hydroxyhexanoyl-[acyl-carrier-protein]:NADP+ oxidoreductase (rxn05337_c0), EC 1.1.1.100, 2.3.1.85, 2.3.1.86
   NADP + D-3-Hydroxyhexanoyl-[acp] <=> NADPH + 3-Oxohexanoyl-[acp]  (cytosol)
   Genes: DSHI_RS09960 and DSHI_RS05370 and DSHI_RS11105 and DSHI_RS19680
   KEGG R04953

9. acetyl-CoA:[acyl-carrier-protein] S-acetyltransferase (rxn05349_c0), EC 2.3.1.179, 2.3.1.180, 2.3.1.38
   Acetyl-CoA + ACP <=> CoA + Acetyl-ACP  (cytosol)
   Genes: DSHI_RS08750 and DSHI_RS11095
   KEGG R01624

10. Acyl-[acyl-carrier-protein]:malonyl-[acyl-carrier-protein] C-acyltransferase (decarboxylating) (rxn05347_c0), EC 2.3.1.179, 2.3.1.180, 2.3.1.41
   Malonyl-acyl-carrierprotein- + Acetyl-ACP => CO2 + Acetoacetyl-ACP + ACP  (cytosol)
   Genes: (DSHI_RS08750 and DSHI_RS11095) or DSHI_RS05170
   KEGG R04355

11. (3R)-3-Hydroxybutanoyl-[acyl-carrier protein]:NADP+ oxidoreductase (rxn05339_c0), EC 1.1.1.100, 2.3.1.85, 2.3.1.86
   NADP + (R)-3-Hydroxybutanoyl-[acyl-carrier protein] <=> NADPH + Acetoacetyl-ACP  (cytosol)
   Genes: DSHI_RS09960 and DSHI_RS05370 and DSHI_RS11105 and DSHI_RS19680
   KEGG R04533

12. fatty-acyl-ACP synthase (n-C14:0ACP), mitochondrial (rxn09436_c0)
   H2O + 2 NADP + CO2 + Myristoyl-ACP + ACP => 2 NADPH + 2 H+ + Dodecanoyl-ACP + Malonyl-acyl-carrierprotein-  (cytosol)

13. hexanoyl-[acyl-carrier protein]:malonyl-[acyl-carrier-protein] C-acyltransferase (decarboxylating) (rxn05350_c0), EC 2.3.1.179, 2.3.1.180, 2.3.1.41
   H+ + Hexanoyl-ACP + Malonyl-acyl-carrierprotein- => CO2 + 3-oxooctanoyl-acp + ACP  (cytosol)
   Genes: (DSHI_RS08750 and DSHI_RS11095) or DSHI_RS05170
   KEGG R04957

14. (3R)-3-Hydroxyoctanoyl-[acyl-carrier-protein]:NADP+ oxidoreductase (rxn05341_c0), EC 1.1.1.100, 2.3.1.85, 2.3.1.86
   NADP + (R)-3-Hydroxyoctanoyl-[acyl-carrier protein] <=> NADPH + H+ + 3-oxooctanoyl-acp  (cytosol)
   Genes: DSHI_RS09960 and DSHI_RS05370 and DSHI_RS11105 and DSHI_RS19680
   KEGG R04536

15. Decanoyl-[acyl-carrier protein]:malonyl-[acyl-carrier-protein] C-acyltransferase (decarboxylating) (rxn05348_c0), EC 2.3.1.179, 2.3.1.180, 2.3.1.41
   Decanoyl-ACP + Malonyl-acyl-carrierprotein- => CO2 + 3-oxododecanoyl-acp + ACP  (cytosol)
   Genes: (DSHI_RS08750 and DSHI_RS11095) or DSHI_RS05170
   KEGG R04963

16. (3R)-3-Hydroxydodecanoyl-[acyl-carrier-protein]:NADP+ oxidoreductase (rxn05340_c0), EC 1.1.1.100, 2.3.1.85, 2.3.1.86
   NADP + D-3-Hydroxydodecanoyl-[acp] <=> NADPH + 3-oxododecanoyl-acp  (cytosol)
   Genes: DSHI_RS09960 and DSHI_RS05370 and DSHI_RS11105 and DSHI_RS19680
   KEGG R04964

17. Tetradecanoyl-[acyl-carrier protein]:malonyl-[acyl-carrier-protein] C-acyltransferase (decarboxylating) (rxn05344_c0), EC 2.3.1.179, 2.3.1.180, 2.3.1.41
   Myristoyl-ACP + Malonyl-acyl-carrierprotein- => CO2 + 3-oxohexadecanoyl-acp + ACP  (cytosol)
   Genes: (DSHI_RS08750 and DSHI_RS11095) or DSHI_RS05170
   KEGG R04968

18. (3R)-3-Hydroxypalmitoyl-[acyl-carrier-protein]:NADP+ oxidoreductase (rxn05336_c0), EC 1.1.1.100, 2.3.1.85, 2.3.1.86
   NADP + R-3-hydroxypalmitoyl-acyl-carrierprotein- <=> NADPH + 3-oxohexadecanoyl-acp  (cytosol)
   Genes: DSHI_RS19680 and DSHI_RS05370 and DSHI_RS11105 and DSHI_RS09960
   KEGG R04543

19. Octanoyl-[acyl-carrier protein]:malonyl-[acyl-carrier-protein] C-acyltransferase (decarboxylating) (rxn05343_c0), EC 2.3.1.179, 2.3.1.180, 2.3.1.41
   Octanoyl-ACP + Malonyl-acyl-carrierprotein- => CO2 + 3-oxodecanoyl-acp + ACP  (cytosol)
   Genes: (DSHI_RS08750 and DSHI_RS11095) or DSHI_RS05170
   KEGG R04960

20. (3R)-3-Hydroxydecanoyl-[acyl-carrier-protein]:NADP+ oxidoreductase (rxn05338_c0), EC 1.1.1.100, 2.3.1.85, 2.3.1.86
   NADP + (R)-3-Hydroxydecanoyl-[acyl-carrier protein] <=> NADPH + H+ + 3-oxodecanoyl-acp  (cytosol)
   Genes: DSHI_RS19680 and DSHI_RS05370 and DSHI_RS11105 and DSHI_RS09960
   KEGG R04534

21. Decanoyl-[acyl-carrier protein]:malonyl-CoA C-acyltransferase(decarboxylating, oxoacyl- and enoyl-reducing) (rxn05327_c0), EC 1.3.1.9, 2.3.1.86
   NADH + 2 H+ + (2E)-Decenoyl-[acp] => NAD + Decanoyl-ACP  (cytosol)
   Genes: DSHI_RS09125 and DSHI_RS05165
   KEGG R04961

22. Butyryl-[acyl-carrier protein]:malonyl-CoA C-acyltransferase(decarboxylating, oxoacyl- and enoyl-reducing) (rxn05322_c0), EC 1.3.1.9, 2.3.1.86
   NADH + 2 H+ + But-2-enoyl-[acyl-carrier protein] => NAD + Butyryl-ACP  (cytosol)
   Genes: DSHI_RS09125 and DSHI_RS05165
   KEGG R04429

23. rxn07579 (rxn07579_c0), EC 1.3.1.-, 1.3.1.9
   NADH + H+ + (2E)-Octadecenoyl-[acp] <=> NAD + Stearoyl-[acyl-carrier protein]  (cytosol)
   Genes: DSHI_RS09125 and DSHI_RS05165
   KEGG R07765

24. fatty-acid--CoA ligase (hexadecenoate), peroxisomal (rxn09450_c0)
   ATP + CoA + hexadecenoate => PPi + AMP + Hexadecenoyl-CoA  (cytosol)
   Genes: DSHI_RS01870 and DSHI_RS05125 and DSHI_RS17235 and DSHI_RS03580 and DSHI_RS18805 and DSHI_RS15220 and DSHI_RS06215 and DSHI_RS04370

25. Octanoyl-[acyl-carrier protein]:malonyl-CoA C-acyltransferase(decarboxylating, oxoacyl- and enoyl-reducing) (rxn05325_c0), EC 1.3.1.9, 2.3.1.86
   NADH + H+ + (2E)-Octenoyl-[acp] => NAD + Octanoyl-ACP  (cytosol)
   Genes: DSHI_RS09125 and DSHI_RS05165
   KEGG R04958

26. Palmitate:CoA ligase (AMP-forming) (rxn00947_c0), EC 6.2.1.3
   ATP + CoA + Palmitate => PPi + AMP + H+ + Palmitoyl-CoA  (cytosol)
   Genes: DSHI_RS01870 and DSHI_RS05125 and DSHI_RS17235 and DSHI_RS03580 and DSHI_RS18805 and DSHI_RS15220 and DSHI_RS06215 and DSHI_RS04370
   KEGG R01280

27. Hexadecanoyl-[acyl-carrier protein]:malonyl-CoA C-acyltransferase(decarboxylating, oxoacyl- and enoyl-reducing) (rxn05328_c0), EC 1.3.1.9, 2.3.1.86
   NADH + H+ + (2E)-Hexadecenoyl-[acp] => NAD + hexadecanoyl-acp  (cytosol)
   Genes: DSHI_RS09125 and DSHI_RS05165
   KEGG R04969

28. Tetradecanoyl-[acyl-carrier protein]:malonyl-CoA C-acyltransferase(decarboxylating, oxoacyl- and enoyl-reducing) (rxn05323_c0), EC 1.3.1.9, 2.3.1.86
   NADH + 2 H+ + (2E)-Tetradecenoyl-[acp] => NAD + Myristoyl-ACP  (cytosol)
   Genes: DSHI_RS09125 and DSHI_RS05165
   KEGG R04966

29. Hexanoyl-[acyl-carrier protein]:malonyl-CoA C-acyltransferase(decarboxylating, oxoacyl- and enoyl-reducing) (rxn05326_c0), EC 1.3.1.9, 2.3.1.86
   NADH + H+ + (2E)-Hexenoyl-[acp] => NAD + Hexanoyl-ACP  (cytosol)
   Genes: DSHI_RS09125 and DSHI_RS05165
   KEGG R04955